A KEGG organism pathway
Organism: Enterobacter cloacae GGT036 (Prokaryotes > Bacteria > Enterobacteria > Enterobacter)
The steps and any description are KEGG's general ones. This genome's genes are matched to them by orthology.

Genes:
* EC036_37580: outer membrane channel protein [K12340]
* EC036_14150: general secretion pathway protein
* EC036_14140: general secretion pathway protein

Name of this pathway: Bacterial secretion system - Enterobacter cloacae GGT036
KEGG pathway eclg03070
Class: Environmental Information Processing > Membrane transport

Gram-negative bacteria secrete a wide range of proteins whose functions include biogenesis of organelles, such as pilli and flagella, nutrient acquisition, virulence, and efflux of drugs and other toxins. Six distinct secretion systems have been shown to mediate protein export through the inner and outer membranes of Gram-negative bacteria. These pathways are highly conserved throughout the Gram-negative bacterial species. In Gram-positive bacteria, secreted proteins are commonly translocated across the single membrane by the Sec pathway or the two-arginine (Tat) pathway.
